Pentose and glucuronate interconversions in Salmonella enterica subsp enterica serovar Montevideo str 414877
Subsystem of AGORA2 Salmonella enterica subsp enterica serovar Montevideo str 414877, a genome-scale metabolic model of Salmonella enterica subsp enterica serovar Montevideo str 414877, version 2.01. It holds 30 reactions and 52 genes.

1. 2-dehydro-3-deoxy-D-pentonate aldolase
   2-Dehydro-3-deoxy-L-pentonate ⇌ glycolaldehyde + Pyruvate  (cytosol)
   Genes: WP_001198741.1

2. 2-Dehydro-3-deoxy-D-fuconate glycolaldehyde
   2-Dehydro-3-deoxy-D-fuconate ⇌ (R)-lactaldehyde + Pyruvate  (cytosol)
   Genes: WP_001198741.1

3. lacaldehyde reductase (R-propane-1,2-diol forming), EC 1.1.1.77
   H+ + (R)-lactaldehyde + NADH ⇌ (R)-propane-1,2-diol + NAD+  (cytosol)
   Genes: WP_000013555.1 or WP_000009253.1 or SEEM877_RS33045
   MetaNetX MNXR30684

4. Lacaldehyde reductase (R-propane-1,2-diol forming), NADPH, EC 1.1.1.21
   H+ + (R)-lactaldehyde + NADPH ⇌ (R)-propane-1,2-diol + NADP+  (cytosol)
   Genes: SEEM877_RS30660
   MetaNetX MNXR15079

5. arabinose-5-phosphate isomerase, EC 5.3.1.13
   D-ribulose 5-phosphate(2-) ⇌ D-Arabinose 5-phosphate  (cytosol)
   Genes: SEEM877_RS24220 or (SEEM877_RS32820 or SEEM877_RS45525)
   MetaNetX MNXR300

6. ATP:D-arabinose 5-phosphotransferase
   D-Arabinose + ATP ⇌ ADP + D-Arabinose 5-phosphate + H+  (cytosol)
   Genes: SEEM877_RS33205
   MetaNetX MNXR8073

7. altronate hydrolase, EC 4.2.1.7
   D-Altronate → 2-Dehydro-3-deoxy-D-gluconate + H2O  (cytosol)
   Genes: SEEM877_RS42795
   MetaNetX MNXR686

8. 2-dehydro-3-deoxygluconokinase, EC 2.7.1.178, 2.7.1.45
   2-Dehydro-3-deoxy-D-gluconate + ATP → 2-Dehydro-3-deoxy-D-gluconate 6-phosphate + ADP + H+  (cytosol)
   Genes: SEEM877_RS25540

9. 2-deoxy-D-gluconate 3-dehydrogenase
   2-Dehydro-3-deoxy-D-gluconate + NAD+ ⇌ 2,5-Diketo-3-deoxy-D-gluconate + H+ + NADH  (cytosol)
   Genes: WP_000602478.1 or SEEM877_RS32825

10. L-arabinose isomerase, EC 5.3.1.4
   L-arabinose ⇌ L-Ribulose  (cytosol)
   Genes: (WP_000151701.1 or SEEM877_RS35860) or (SEEM877_RS37205 or SEEM877_RS36800 or SEEM877_RS37540 or WP_001170611.1 or SEEM877_RS41030)
   MetaNetX MNXR5440

11. 2-deoxy-D-gluconate 3-dehydrogenase
   2-Deoxy-D-gluconate + NAD+ ⇌ 3-Dehydro-2-deoxy-D-gluconate + H+ + NADH  (cytosol)
   Genes: SEEM877_RS32825 or WP_000602478.1

12. D ribose aldose ketose isomerase
   D-ribose ⇌ D-ribulose  (cytosol)
   Genes: SEEM877_RS38990
   MetaNetX MNXR71594

13. L-Galactono-1,4-lactone:oxygen 3-oxidoreductase
   L-Galactono-1,4-lactone + O2 ⇌ L-ascorbate + Hydrogen peroxide + H+  (cytosol)
   Genes: WP_000853983.1

14. D-Gluconate:NAD+ 5-oxidoreductase
   D-gluconate + NAD+ ⇌ 5-Dehydro-D-gluconate + H+ + NADH  (cytosol)
   Genes: WP_000998688.1

15. D-Galactono-1,4-lactone hydroxyacylhydrolase
   gamma-D-Galactonolactone + H2O ⇌ D-Galactonate + H+  (cytosol)
   Genes: WP_000560525.1

16. ATP:D-galacturonate 1-phosphotransferase
   ATP + D-Galacturonate ⇌ ADP + D-Galacturonate 1-phosphate  (cytosol)
   Genes: WP_000132082.1

17. glucuronate isomerase (D-glucuronate), EC 5.3.1.12
   D-glucuronate ⇌ D-Fructuronate  (cytosol)
   Genes: SEEM877_RS32225 or WP_000190182.1
   MetaNetX MNXR2849

18. Mannonate oxidoreductase, EC 1.1.1.57
   D-Mannonate + NAD+ ⇌ D-Fructuronate + H+ + NADH  (cytosol)
   Genes: (SEEM877_RS37745 or SEEM877_RS32230 or WP_001181247.1) or WP_000437132.1
   MetaNetX MNXR3421

19. glucuronate isomerase (D-galacturonate), EC 5.3.1.12
   D-Galacturonate ⇌ D-Tagaturonate  (cytosol)
   Genes: WP_000190182.1 or SEEM877_RS32225
   MetaNetX MNXR84894

20. 3-keto-L-gulonate 6-phosphate decarboxylase, EC 4.1.1.85
   3-keto-L-gulonate-6-phosphate + H+ → CO2 + L-Xylulose 5-phosphate  (cytosol)
   Genes: SEEM877_RS34295
   MetaNetX MNXR3177

21. L-ribulose-5-phosphate 3-epimerase, EC 5.1.3.22, 5.-.-.-
   L-Ribulose 5-phosphate ⇌ L-Xylulose 5-phosphate  (cytosol)
   Genes: 858313.3.2882_38.peg or 858313.3.623_38.peg
   MetaNetX MNXR5347

22. D-mannonate hydrolyase, EC 4.2.1.8
   D-Mannonate → 2-Dehydro-3-deoxy-D-gluconate + H2O  (cytosol)
   Genes: WP_000815491.1 or SEEM877_RS32235
   MetaNetX MNXR3617

23. ATP:D-ribulose-5-phosphate 1-phosphotransferase, EC 2.7.1.19
   ATP + D-ribulose 5-phosphate(2-) ⇌ ADP + H+ + D-Ribulose 1,5-bisphosphate  (cytosol)
   Genes: WP_001274690.1 or SEEM877_RS36440
   MetaNetX MNXR8268

24. L-ribulose-phosphate 4-epimerase, EC 5.1.3.4
   L-Ribulose 5-phosphate ⇌ D-xylulose 5-phosphate(2-)  (cytosol)
   Genes: WP_000888688.1 or WP_001170764.1 or SEEM877_RS35865 or WP_000893175.1
   MetaNetX MNXR4588

25. Rhamnulokinase, EC 2.7.1.5
   ATP + L-xylulose ⇌ ADP + H+ + L-Xylulose 1-phosphate  (cytosol)
   Genes: SEEM877_RS36920 or WP_000143975.1
   MetaNetX MNXR73818

26. UDP-glucose 4,6-hydro-lyase (UDP-4-dehydro-6-deoxy-D-glucose-forming)
   UDPglucose ⇌ H2O + UDP-4-dehydro-6-deoxy-D-glucose  (cytosol)
   Genes: WP_000815491.1 or SEEM877_RS32235

27. UDPglucoseNAD+ oxidoreductase, EC 1.1.1.22
   H2O + 2 NAD+ + UDPglucose ⇌ 3 H+ + 2 NADH + UDP-D-glucuronate  (cytosol)
   Genes: WP_000704821.1 or SEEM877_RS30525
   MetaNetX MNXR70030

28. xylose isomerase, EC 5.3.1.5
   aldehydo-D-xylose ⇌ D-xylulose  (cytosol)
   Genes: (WP_001149561.1 or SEEM877_RS25330) or (WP_000790032.1 or SEEM877_RS33475)
   MetaNetX MNXR93714

29. 3-Dehydro-L-gulonate:NAD+ 2-oxidoreductase, EC 1.1.1.130
   3-dehydro-L-gulonate + NADP+ ⇌ (4R,5S)-4,5,6-trihydroxy-2,3-dioxohexanoate + H+ + NADPH  (cytosol)
   Genes: (SEEM877_RS25300 or WP_000869005.1) or (SEEM877_RS25300 or WP_000869005.1)
   MetaNetX MNXR5409

30. 2,3 dioxo-L-gulonate reductase, EC 1.1.1.-
   (4R,5S)-4,5,6-trihydroxy-2,3-dioxohexanoate + H+ + NADH → 3-dehydro-L-gulonate + NAD+  (cytosol)
   Genes: (WP_000869005.1 or SEEM877_RS25300) or (SEEM877_RS25300 or WP_000869005.1)
   MetaNetX MNXR1722